One subsystem of Generated by homology with MetaCyc database (JunGeng/Microbiota-D3), a genome-scale metabolic model of Fusobacterium mortiferum ATCC 9817: 6 reactions and 5 genes.

1. fumarase;fumarate hydratase;fumarase C;fumarase A;fumarase B, EC 4.2.1.2
   (S)-malate <=> fumarate + H2O  (system)
   Genes: C4N19_RS08295 [WP_005884896.1]
   Rhea 12463; KEGG R01082

2. alcohol dehydrogenase;ethanol dehydrogenase;NAD-dependent alcohol dehydrogenase;ethanol:NAD+ oxidoreductase, EC 1.1.1.1
   ethanol + NAD+ <=> acetaldehyde + NADH + H+  (system)
   Genes: adhE [WP_005883825.1]
   Rhea 25293; KEGG R00754

3. acetaldehyde dehydrogenase (acylating);acetaldehyde dehydrogenase (acetylating);acylating aldehyde dehydrogenase, EC 1.2.1.10
   acetaldehyde + CoA + NAD+ <=> acetyl-CoA + NADH + H+  (system)
   Genes: adhE [WP_005883825.1]
   Rhea 23291; KEGG R00228

4. phosphate acetyltransferase;phosphotransacetylase, EC 2.3.1.8
   acetyl-CoA + phosphate <=> acetyl phosphate + CoA  (system)
   Genes: pta [WP_005887006.1]
   Rhea 19524; KEGG R00230

5. acetate kinase, EC 2.7.2.1
   acetate + ATP <=> acetyl phosphate + ADP  (system)
   Genes: C4N19_RS11610 [WP_005887008.1]
   Rhea 11355; KEGG R00315

6. pyruvate kinase, EC 2.7.1.40
   ADP + phosphoenolpyruvate + H+ => ATP + pyruvate  (system)
   Genes: pykF [WP_005885155.1]
   Rhea 18157; KEGG R00200

Subsystem: mixed acid fermentation